One subsystem of AGORA2 Escherichia coli KTE156, a genome-scale metabolic model of Escherichia coli KTE156, version 2.01: 204 reactions and 72 genes (part 2 of 2).

- Glycerol 3-phosphate + H+ + fa1coa,Iso-C14:0 CoA Isotetradecanoyl-CoA → 1-isotetradecanoyl-sn-glycerol 3-phosphate (12-methyl-tridecanoyl, iso-C14) + CoA in the cytosol. isotetradecanoyl-glycerol-3-phosphate O-acyltransferase (EC 2.3.1.15), encoded by (WP_001272796.1 or A31A_RS20925) or (A31A_RS04545 and A31A_RS14090).
- 1-isotetradecanoyl-sn-glycerol 3-phosphate (12-methyl-tridecanoyl, iso-C14) + fa1coa,Iso-C14:0 CoA Isotetradecanoyl-CoA → CoA + H+ + 1,2-diisotetradecanoyl-sn-glycerol 3-phosphate (12-methyl-tridecanoyl, iso-C14) in the cytosol. isotetradecanoyl-1-acylglycerol-3-phosphate O-acyltransferase (EC 2.3.1.51), encoded by A31A_RS04735 or WP_000965722.1.
- CTP + H+ + 1,2-diisotetradecanoyl-sn-glycerol 3-phosphate (12-methyl-tridecanoyl, iso-C14) → CDP-1,2-diisotetradecanoylglycerol (12-methyl-tridecanoyl, iso-C14) + Diphosphate in the cytosol. isotetradecanoyl-phosphatidate cytidylyltransferase (EC 2.7.7.41), encoded by WP_000922446.1 or A31A_RS18310 or A31A_RS12780.
- CDP-1,2-diisotetradecanoylglycerol (12-methyl-tridecanoyl, iso-C14) + Glycerol 3-phosphate → CMP + H+ + Phosphatidylglycerophosphate (12-methyltridecanoyl, iso-C14) in the cytosol. isotetradecanoyl-CDPdiacylglycerolsn-glycerol-3-phosphate 3-phosphatidyltransferase (EC 2.7.8.5), encoded by A31A_RS12785 or WP_001572781.1 or A31A_RS10285.
- H2O + Phosphatidylglycerophosphate (12-methyltridecanoyl, iso-C14) → Phosphatidylglycerol (12-methyltridecanoyl, iso-C14) + phosphate in the cytosol. isotetradecanoyl-Phosphatidylglycerophosphate phosphohydrolase (EC 3.1.3.27), encoded by (WP_000154044.1 or A31A_RS17345) or (A31A_RS13270 or WP_001256538.1).
- CDP-1,2-diisotetradecanoylglycerol (12-methyl-tridecanoyl, iso-C14) + L-serine → CMP + H+ + Phosphatidylserine (12-methyl-tridecanoyl, iso-C14) in the cytosol. isotetradecanoyl-CDPdiacylglycerol-serine O-phosphatidyltransferase (EC 2.7.8.8), encoded by A31A_RS06845.
- H+ + Phosphatidylserine (12-methyl-tridecanoyl, iso-C14) → CO2 + Phosphatidylethanolamine (12-methyl-tridecanoyl, iso-C14) in the cytosol. isotetradecanoyl-phosphatidylserine decarboxylase (EC 4.1.1.65), encoded by A31A_RS20315.
- Glycerol 3-phosphate + H+ + fa3coa,Iso-C15:0 CoA Isopentadecanoyl-CoA → 1-isopentadecanoyl-sn-glycerol 3-phosphate (13-methyl-tetradecanoyl, iso-C15) + CoA in the cytosol. isopentadecanoyl-glycerol-3-phosphate O-acyltransferase (EC 2.3.1.15), encoded by (A31A_RS20925 or WP_001272796.1) or (A31A_RS04545 and A31A_RS14090).
- 1-isopentadecanoyl-sn-glycerol 3-phosphate (13-methyl-tetradecanoyl, iso-C15) + fa3coa,Iso-C15:0 CoA Isopentadecanoyl-CoA → CoA + H+ + 1,2-diisopentadecanoyl-sn-glycerol 3-phosphate (13-methyl-tetradecanoyl, iso-C15) in the cytosol. isopentadecanoyl-1-acylglycerol-3-phosphate O-acyltransferase (EC 2.3.1.51), encoded by A31A_RS04735 or WP_000965722.1.
- CTP + H+ + 1,2-diisopentadecanoyl-sn-glycerol 3-phosphate (13-methyl-tetradecanoyl, iso-C15) → CDP-1,2-diisopentadecanoylglycerol (13-methyl-tetradecanoyl, iso-C15) + Diphosphate in the cytosol. isopentadecanoyl-phosphatidate cytidylyltransferase (EC 2.7.7.41), encoded by A31A_RS12780 or WP_000922446.1 or A31A_RS18310.
- CDP-1,2-diisopentadecanoylglycerol (13-methyl-tetradecanoyl, iso-C15) + Glycerol 3-phosphate → CMP + H+ + Phosphatidylglycerophosphate (13-methyltetradecanoyl, iso-C15) in the cytosol. isopentadecanoyl-CDPdiacylglycerolsn-glycerol-3-phosphate 3-phosphatidyltransferase (EC 2.7.8.5), encoded by A31A_RS10285 or A31A_RS12785 or WP_001572781.1.
- H2O + Phosphatidylglycerophosphate (13-methyltetradecanoyl, iso-C15) → Phosphatidylglycerol (13-methyltetradecanoyl, iso-C15) + phosphate in the cytosol. isopentadecanoyl-Phosphatidylglycerophosphate phosphohydrolase (EC 3.1.3.27), encoded by (A31A_RS17345 or WP_000154044.1) or (A31A_RS13270 or WP_001256538.1).
- CDP-1,2-diisopentadecanoylglycerol (13-methyl-tetradecanoyl, iso-C15) + L-serine → CMP + H+ + Phosphatidylserine (13-methyl-tetradecanoyl, iso-C15) in the cytosol. isopentadecanoyl-CDPdiacylglycerol-serine O-phosphatidyltransferase (EC 2.7.8.8), encoded by A31A_RS06845.
- H+ + Phosphatidylserine (13-methyl-tetradecanoyl, iso-C15) → CO2 + Phosphatidylethanolamine (13-methyl-tetradecanoyl, iso-C15) in the cytosol. isopentadecanoyl-phosphatidylserine decarboxylase (EC 4.1.1.65), encoded by A31A_RS20315.
- Glycerol 3-phosphate + H+ + fa6coa,Iso-C16:0 CoA Isohexadecanoyl-CoA → 1-isohexadecanoyl-sn-glycerol 3-phosphate (14-methyl-pentadecanoyl, iso-C16) + CoA in the cytosol. isohexadecanoyl-glycerol-3-phosphate O-acyltransferase (EC 2.3.1.15), encoded by (A31A_RS20925 or WP_001272796.1) or (A31A_RS04545 and A31A_RS14090).
- 1-isohexadecanoyl-sn-glycerol 3-phosphate (14-methyl-pentadecanoyl, iso-C16) + fa6coa,Iso-C16:0 CoA Isohexadecanoyl-CoA → CoA + H+ + 1,2-diisohexadecanoyl-sn-glycerol 3-phosphate (14-methyl-pentadecanoyl, iso-C16) in the cytosol. isohexadecanoyl-1-acylglycerol-3-phosphate O-acyltransferase (EC 2.3.1.51), encoded by WP_000965722.1 or A31A_RS04735.
- CTP + H+ + 1,2-diisohexadecanoyl-sn-glycerol 3-phosphate (14-methyl-pentadecanoyl, iso-C16) → CDP-1,2-diisohexadecanoylglycerol (14-methyl-pentadecanoyl, iso-C16) + Diphosphate in the cytosol. isohexadecanoyl-phosphatidate cytidylyltransferase (EC 2.7.7.41), encoded by A31A_RS12780 or WP_000922446.1 or A31A_RS18310.
- CDP-1,2-diisohexadecanoylglycerol (14-methyl-pentadecanoyl, iso-C16) + Glycerol 3-phosphate → CMP + H+ + Phosphatidylglycerophosphate (14-methylpentadecanoyl, iso-C16) in the cytosol. isohexadecanoyl-CDPdiacylglycerolsn-glycerol-3-phosphate 3-phosphatidyltransferase (EC 2.7.8.5), encoded by A31A_RS10285 or WP_001572781.1 or A31A_RS12785.
- H2O + Phosphatidylglycerophosphate (14-methylpentadecanoyl, iso-C16) → Phosphatidylglycerol (14-methylpentadecanoyl, iso-C16) + phosphate in the cytosol. isohexadecanoyl-Phosphatidylglycerophosphate phosphohydrolase (EC 3.1.3.27), encoded by (A31A_RS17345 or WP_000154044.1) or (WP_001256538.1 or A31A_RS13270).
- CDP-1,2-diisohexadecanoylglycerol (14-methyl-pentadecanoyl, iso-C16) + L-serine → CMP + H+ + Phosphatidylserine (14-methyl-pentadecanoyl, iso-C16) in the cytosol. isohexadecanoyl-CDPdiacylglycerol-serine O-phosphatidyltransferase (EC 2.7.8.8), encoded by A31A_RS06845.
- H+ + Phosphatidylserine (14-methyl-pentadecanoyl, iso-C16) → CO2 + Phosphatidylethanolamine (14-methyl-pentadecanoyl, iso-C16) in the cytosol. isohexadecanoyl-phosphatidylserine decarboxylase (EC 4.1.1.65), encoded by A31A_RS20315.
- Glycerol 3-phosphate + fa11coa, Iso-C17:0 CoA Isoheptadecanoyl-CoA → 1-isoheptadecanoyl-sn-glycerol 3-phosphate (15-methyl-hexadecanoyl, iso-C17) + CoA in the cytosol. isoheptadecanoyl-glycerol-3-phosphate O-acyltransferase (EC 2.3.1.15), encoded by (A31A_RS20925 or WP_001272796.1) or (A31A_RS14090 and A31A_RS04545).
- 1-isoheptadecanoyl-sn-glycerol 3-phosphate (15-methyl-hexadecanoyl, iso-C17) + fa11coa, Iso-C17:0 CoA Isoheptadecanoyl-CoA → CoA + 1,2-diisoheptadecanoyl-sn-glycerol 3-phosphate (15-methyl-hexadecanoyl, iso-C17) in the cytosol. isoheptadecanoyl-1-acylglycerol-3-phosphate O-acyltransferase (EC 2.3.1.51), encoded by WP_000965722.1 or A31A_RS04735.
- CTP + H+ + 1,2-diisoheptadecanoyl-sn-glycerol 3-phosphate (15-methyl-hexadecanoyl, iso-C17) → CDP-1,2-diisoheptadecanoylglycerol (15-methyl-hexadecanoyl, iso-C17) + Diphosphate in the cytosol. isoheptadecanoyl-phosphatidate cytidylyltransferase (EC 2.7.7.41), encoded by A31A_RS18310 or WP_000922446.1 or A31A_RS12780.
- CDP-1,2-diisoheptadecanoylglycerol (15-methyl-hexadecanoyl, iso-C17) + Glycerol 3-phosphate → CMP + H+ + Phosphatidylglycerophosphate (15-methyl-hexadecanoyl, iso-C17) in the cytosol. isoheptadecanoyl-CDPdiacylglycerolsn-glycerol-3-phosphate 3-phosphatidyltransferase (EC 2.7.8.5), encoded by WP_001572781.1 or A31A_RS12785 or A31A_RS10285.
- H2O + Phosphatidylglycerophosphate (15-methyl-hexadecanoyl, iso-C17) → Phosphatidylglycerol (15-methyl-hexadecanoyl, iso-C17) + phosphate in the cytosol. isoheptadecanoyl-Phosphatidylglycerophosphate phosphohydrolase (EC 3.1.3.27), encoded by (A31A_RS17345 or WP_000154044.1) or (WP_001256538.1 or A31A_RS13270).
- CDP-1,2-diisoheptadecanoylglycerol (15-methyl-hexadecanoyl, iso-C17) + L-serine → CMP + H+ + Phosphatidylserine (15-methyl-hexadecanoyl, iso-C17) in the cytosol. isoheptadecanoyl-CDPdiacylglycerol-serine O-phosphatidyltransferase (EC 2.7.8.8), encoded by A31A_RS06845.
- H+ + Phosphatidylserine (15-methyl-hexadecanoyl, iso-C17) → CO2 + Phosphatidylethanolamine (15-methyl-hexadecanoyl, iso-C17) in the cytosol. isoheptadecanoyl-phosphatidylserine decarboxylase (EC 4.1.1.65), encoded by A31A_RS20315.
- CTP + Glycerol 3-phosphate + H+ → CDPglycerol + Diphosphate in the cytosol. glycerol-3-phosphate cytidylyltransferase (EC 2.7.7.39), encoded by A31A_RS0123710 or WP_024193472.1.
- Glycerol 3-phosphate + NAD+ ⇌ Dihydroxyacetone phosphate + H+ + NADH in the cytosol. Glycerol-3-Phosphate Dehydrogenase (NAD) (EC 1.1.1.94), encoded by A31A_RS01855 or A31A_RS01855.
- Dihydroxyacetone phosphate + H2O → glycerone + phosphate in the cytosol. Alkaline Phosphatase (EC 3.1.3.1), encoded by WP_000814403.1 or A31A_RS17510.
- Acyl coenzyme A + Dihydroxyacetone phosphate ⇌ 1-acylglycerone 3-phosphate(2-) + CoA + H+ in the cytosol. Acyl-CoA:glycerone-phosphate O-acyltransferase, encoded by A31A_RS21080 or WP_001122777.1.
- Glycerol 3-phosphate + NADP+ → Dihydroxyacetone phosphate + H+ + NADPH in the cytosol. glycerol-3-phosphate dehydrogenase (NADP) (EC 1.1.1.94), encoded by A31A_RS01855 or A31A_RS01855.
- Glycerol 3-phosphate + Ubiquinone-8 → Dihydroxyacetone phosphate + Ubiquinol-8 in the cytosol. glycerol-3-phosphate dehydrogenase (ubiquinone-8) (EC 1.1.99.5), encoded by (WP_000448136.1 or A31A_RS02760) or ((WP_000857277.1 or A31A_RS08520) and (WP_001209927.1 or A31A_RS08515)).
- Glycerol 3-phosphate + Menaquinone 8 → Dihydroxyacetone phosphate + Menaquinol 8 in the cytosol. glycerol-3-phosphate dehydrogenase (menaquinone-8) (EC 1.1.99.5), encoded by (A31A_RS02760 or WP_000448136.1) or ((A31A_RS08515 or WP_001209927.1) and (A31A_RS08520 or WP_000857277.1)).
- 2-Demethylmenaquinone 8 + Glycerol 3-phosphate → 2-Demethylmenaquinol 8 + Dihydroxyacetone phosphate in the cytosol. glycerol-3-phosphate dehydrogenase (demethylmenaquinone-8) (EC 1.1.99.5), encoded by (A31A_RS02760 or WP_000448136.1) or ((WP_000857277.1 or A31A_RS08520) and (WP_001209927.1 or A31A_RS08515)).
- FAD + Glycerol 3-phosphate → Dihydroxyacetone phosphate + FADH2 in the cytosol. glycerol 3 phosphate dehydrogenase FAD irreversible, encoded by (A31A_RS08515 or WP_001209927.1) or (WP_000448136.1 or A31A_RS02760) or (A31A_RS08520 or WP_000857277.1).
- CDP-1,2-ditetradecanoylglycerol + L-serine → CMP + H+ + phosphatidylserine (ditetradecanoyl, n-C14:0) in the cytosol. Phosphatidylserine syntase (n-C14:0) (EC 2.7.8.8), encoded by A31A_RS06845.
- H+ + phosphatidylserine (ditetradecanoyl, n-C14:0) → CO2 + phosphatidylethanolamine (ditetradecanoyl, n-C14:0) in the cytosol. Phosphatidylserine decarboxylase (n-C14:0) (EC 4.1.1.65), encoded by A31A_RS20315.
- N-Acyl-L-amino acid + H2O ⇌ R total + H+ + L-2-Amino acid in the cytosol. N-Acyl-L-amino-acid amidohydrolase, encoded by WP_001277801.1.
- ATP + CoA + Pimelate → AMP + Pimeloyl-CoA + Diphosphate in the cytosol. 6-carboxyhexanoate-CoA ligase (EC 6.2.1.14), no gene assigned.
- 1,2-Diacyl-sn-glycerol (didodecanoyl, n-C12:0) + ATP → ADP + H+ + 1,2-didodecanoyl-sn-glycerol 3-phosphate in the cytosol. diacylglycerol kinase (n-C12:0) (EC 2.7.1.107), encoded by WP_000002907.1 or A31A_RS20920.
- 1,2-Diacyl-sn-glycerol (ditetradecanoyl, n-C14:0) + ATP → ADP + H+ + 1,2-ditetradecanoyl-sn-glycerol 3-phosphate in the cytosol. diacylglycerol kinase (n-C14:0) (EC 2.7.1.107), encoded by WP_000002907.1 or A31A_RS20920.
- 1,2-Diacyl-sn-glycerol (ditetradec-7-enoyl, n-C14:1) + ATP → ADP + H+ + 1,2-ditetradec-7-enoyl-sn-glycerol 3-phosphate in the cytosol. diacylglycerol kinase (n-C14:1) (EC 2.7.1.107), encoded by WP_000002907.1 or A31A_RS20920.
- 1,2-Diacyl-sn-glycerol (dihexadecanoyl, n-C16:0) + ATP → ADP + H+ + 1,2-dihexadecanoyl-sn-glycerol 3-phosphate in the cytosol. diacylglycerol kinase (n-C16:0) (EC 2.7.1.107), encoded by WP_000002907.1 or A31A_RS20920.
- 1,2-Diacyl-sn-glycerol (dihexadec-9-enoyl, n-C16:1) + ATP → ADP + H+ + 1,2-dihexadec-9-enoyl-sn-glycerol 3-phosphate in the cytosol. diacylglycerol kinase (n-C16:1) (EC 2.7.1.107), encoded by A31A_RS20920 or WP_000002907.1.
- 1,2-Diacyl-sn-glycerol (dioctadecanoyl, n-C18:0) + ATP → ADP + H+ + 1,2-dioctadecanoyl-sn-glycerol 3-phosphate in the cytosol. diacylglycerol kinase (n-C18:0) (EC 2.7.1.107), encoded by WP_000002907.1 or A31A_RS20920.
- 1,2-Diacyl-sn-glycerol (dioctadec-11-enoyl, n-C18:1) + ATP → ADP + H+ + 1,2-dioctadec-11-enoyl-sn-glycerol 3-phosphate in the cytosol. diacylglycerol kinase (n-C18:1) (EC 2.7.1.107), encoded by A31A_RS20920 or WP_000002907.1.
- (2-Aminoethyl)phosphonate + CTP + H+ → CMP-2-aminoethylphosphonate + Diphosphate in the cytosol. Ethanolamine-Phosphate Cytidylyltransferase (EC 2.7.7.14), encoded by A31A_RS16365.
- sn-Glycero-3-phosphocholine + H2O → Choline + Glycerol 3-phosphate + H+ in the cytosol. Glycerophosphodiester Phosphodiesterase (Glycerophosphocholine) (EC 3.1.4.2, 3.1.4.46), encoded by (WP_000779105.1 or WP_000073613.1 or A31A_RS02665) or A31A_RS08530.
- Choline + NADP+ ⇌ betaine aldehyde + H+ + NADPH in the cytosol. Choline dehydrogenase (NADP), encoded by WP_000741518.1 or A31A_RS13460 or A31A_RS19780 or A31A_RS01945 or A31A_RS12445 or A31A_RS17755 or WP_001058802.1.
- cholesterol + Phosphatidylcholine → lysophosphatidylcholine + cholesterol ester in the cytosol. Phosphatidylcholine:Sterol O-Acyltransferase (EC 2.3.1.43), encoded by WP_000524970.1 or WP_000118826.1 or A31A_RS15755.
- 2-Acyl-Sn-Glycero-3-Phosphocholine ⇌ lysophosphatidylcholine in the cytosol. Lysolecithin 2,3-acylmutase, encoded by WP_000071134.1 or A31A_RS03975.
- 1,2-Dianteisoheptadecanoyl-sn-glycerol + ATP → ADP + H+ + 1,2-dianteisoheptadecanoyl-sn-glycerol 3-phosphate (14-methyl-hexadecanoyl, anteiso-C17) in the cytosol. anteisoheptadecanoyl-Diacylglycerol kinase (EC 2.7.1.107), encoded by WP_000002907.1 or A31A_RS20920.
- 1,2-Dianteisopentadecanoyl-sn-glycerol + ATP → ADP + H+ + 1,2-dianteisopentadecanoyl-sn-glycerol 3-phosphate (12-methyl-tetradecanoyl, anteiso-C15) in the cytosol. anteisopentadecanoyl-Diacylglycerol kinase (EC 2.7.1.107), encoded by A31A_RS20920 or WP_000002907.1.
- 1,2-Diisoheptadecanoyl-sn-glycerol + ATP → ADP + H+ + 1,2-diisoheptadecanoyl-sn-glycerol 3-phosphate (15-methyl-hexadecanoyl, iso-C17) in the cytosol. isoheptadecanoyl-Diacylglycerol kinase (EC 2.7.1.107), encoded by A31A_RS20920 or WP_000002907.1.
- 1,2-Diisohexadecanoyl-sn-glycerol + ATP → ADP + H+ + 1,2-diisohexadecanoyl-sn-glycerol 3-phosphate (14-methyl-pentadecanoyl, iso-C16) in the cytosol. isohexadecanoyl-Diacylglycerol kinase (EC 2.7.1.107), encoded by A31A_RS20920 or WP_000002907.1.
- 1,2-Diisopentadecanoyl-sn-glycerol + ATP → ADP + H+ + 1,2-diisopentadecanoyl-sn-glycerol 3-phosphate (13-methyl-tetradecanoyl, iso-C15) in the cytosol. isopentadecanoyl-Diacylglycerol kinase (EC 2.7.1.107), encoded by WP_000002907.1 or A31A_RS20920.
- 1,2-Diisotetradecanoyl-sn-glycerol + ATP → ADP + H+ + 1,2-diisotetradecanoyl-sn-glycerol 3-phosphate (12-methyl-tridecanoyl, iso-C14) in the cytosol. isotetradecanoyl-Diacylglycerol kinase (EC 2.7.1.107), encoded by A31A_RS20920 or WP_000002907.1.
- 1-Acyl-sn-glycero-3-phosphoethanolamine (n-C12:0) + H2O → laurate + sn-Glycero-3-phosphoethanolamine + H+ in the cytosol. Lysophospholipase L1 (2-acylglycerophosphoethanolamine, n-C12:0) (EC 3.1.1.5), encoded by A31A_RS00710 or WP_000487654.1.
- sn-Glycero-3-phosphoethanolamine + H2O → Ethanolamine + Glycerol 3-phosphate + H+ in the cytosol. Glycerophosphodiester phosphodiesterase (Glycerophosphoethanolamine) (EC 3.1.4.46), encoded by (WP_000073613.1 or WP_000779105.1 or A31A_RS02665) or A31A_RS08530.
- 1-Acyl-sn-glycero-3-phosphoethanolamine (n-C14:0) + H2O → sn-Glycero-3-phosphoethanolamine + H+ + tetradecanoate (n-C14:0) in the cytosol. Lysophospholipase L1 (2-acylglycerophosphoethanolamine, n-C14:0) (EC 3.1.1.5), encoded by WP_000487654.1 or A31A_RS00710.
- 1-Acyl-sn-glycero-3-phosphoethanolamine (n-C14:1) + H2O → sn-Glycero-3-phosphoethanolamine + H+ + tetradecenoate (n-C14:1) in the cytosol. Lysophospholipase L1 (2-acylglycerophosphoethanolamine, n-C14:1) (EC 3.1.1.5), encoded by WP_000487654.1 or A31A_RS00710.
- 1-Acyl-sn-glycero-3-phosphoethanolamine (n-C16:0) + H2O → sn-Glycero-3-phosphoethanolamine + H+ + Hexadecanoate (n-C16:0) in the cytosol. Lysophospholipase L1 (2-acylglycerophosphoethanolamine, n-C16:0) (EC 3.1.1.5), encoded by WP_000487654.1 or A31A_RS00710.
- 1-Acyl-sn-glycero-3-phosphoethanolamine (n-C16:1) + H2O → sn-Glycero-3-phosphoethanolamine + H+ + Hexadecenoate (n-C16:1) in the cytosol. Lysophospholipase L1 (2-acylglycerophosphoethanolamine, n-C16:1) (EC 3.1.1.5), encoded by A31A_RS00710 or WP_000487654.1.
- 1-Acyl-sn-glycero-3-phosphoethanolamine (n-C18:0) + H2O → sn-Glycero-3-phosphoethanolamine + H+ + octadecanoate (n-C18:0) in the cytosol. Lysophospholipase L1 (2-acylglycerophosphoethanolamine, n-C18:0) (EC 3.1.1.5), encoded by A31A_RS00710 or WP_000487654.1.
- 1-Acyl-sn-glycero-3-phosphoethanolamine (n-C18:1) + H2O → sn-Glycero-3-phosphoethanolamine + H+ + octadecenoate (n-C18:1) in the cytosol. Lysophospholipase L1 (2-acylglycerophosphoethanolamine, n-C18:1) (EC 3.1.1.5), encoded by A31A_RS00710 or WP_000487654.1.
- 1-Acyl-sn-glycero-3-phosphoglycerol (n-C12:0) + H2O → laurate + Glycerophosphoglycerol + H+ in the cytosol. Lysophospholipase L1 (2-acylglycerophosphoglycerol, n-C12:0) (EC 3.1.1.5), encoded by A31A_RS00710 or WP_000487654.1.
- Glycerophosphoglycerol + H2O → Glycerol 3-phosphate + Glycerol + H+ in the cytosol. Glycerophosphodiester phosphodiesterase (Glycerophosphoglycerol) (EC 3.1.4.46), encoded by (WP_000073613.1 or WP_000779105.1 or A31A_RS02665) or A31A_RS08530.
- 1-Acyl-sn-glycero-3-phosphoglycerol (n-C14:0) + H2O → Glycerophosphoglycerol + H+ + tetradecanoate (n-C14:0) in the cytosol. Lysophospholipase L1 (2-acylglycerophosphoglycerol, n-C14:0) (EC 3.1.1.5), encoded by WP_000487654.1 or A31A_RS00710.
- 1-Acyl-sn-glycero-3-phosphoglycerol (n-C14:1) + H2O → Glycerophosphoglycerol + H+ + tetradecenoate (n-C14:1) in the cytosol. Lysophospholipase L1 (2-acylglycerophosphoglycerol, n-C14:1) (EC 3.1.1.5), encoded by A31A_RS00710 or WP_000487654.1.
- 1-Acyl-sn-glycero-3-phosphoglycerol (n-C16:0) + H2O → Glycerophosphoglycerol + H+ + Hexadecanoate (n-C16:0) in the cytosol. Lysophospholipase L1 (2-acylglycerophosphoglycerol, n-C16:0) (EC 3.1.1.5), encoded by A31A_RS00710 or WP_000487654.1.
- 1-Acyl-sn-glycero-3-phosphoglycerol (n-C16:1) + H2O → Glycerophosphoglycerol + H+ + Hexadecenoate (n-C16:1) in the cytosol. Lysophospholipase L1 (2-acylglycerophosphoglycerol, n-C16:1) (EC 3.1.1.5), encoded by WP_000487654.1 or A31A_RS00710.
- 1-Acyl-sn-glycero-3-phosphoglycerol (n-C18:0) + H2O → Glycerophosphoglycerol + H+ + octadecanoate (n-C18:0) in the cytosol. Lysophospholipase L1 (2-acylglycerophosphoglycerol, n-C18:0) (EC 3.1.1.5), encoded by A31A_RS00710 or WP_000487654.1.
- 1-Acyl-sn-glycero-3-phosphoglycerol (n-C18:1) + H2O → Glycerophosphoglycerol + H+ + octadecenoate (n-C18:1) in the cytosol. Lysophospholipase L1 (2-acylglycerophosphoglycerol, n-C18:1) (EC 3.1.1.5), encoded by A31A_RS00710 or WP_000487654.1.
- 2-dodecanoyl-sn-glycerol 3-phosphate + H2O → laurate + Glycerol 3-phosphate + 2 H+ in the cytosol. Lysophospholipase L2 (2-acylglycerophosphotidate, n-C12:0) (EC 3.1.1.5), encoded by A31A_RS00710 or WP_000487654.1.
- 2-tetradecanoyl-sn-glycerol 3-phosphate + H2O → Glycerol 3-phosphate + 2 H+ + tetradecanoate (n-C14:0) in the cytosol. Lysophospholipase L2 (2-acylglycerophosphotidate, n-C14:0) (EC 3.1.1.5), encoded by A31A_RS00710 or WP_000487654.1.
- 2-tetradec-7-enoyl-sn-glycerol 3-phosphate + H2O → Glycerol 3-phosphate + 2 H+ + tetradecenoate (n-C14:1) in the cytosol. Lysophospholipase L2 (2-acylglycerophosphotidate, n-C14:1) (EC 3.1.1.5), encoded by A31A_RS00710 or WP_000487654.1.
- 2-hexadecanoyl-sn-glycerol 3-phosphate + H2O → Glycerol 3-phosphate + 2 H+ + Hexadecanoate (n-C16:0) in the cytosol. Lysophospholipase L2 (2-acylglycerophosphotidate, n-C16:0) (EC 3.1.1.5), encoded by A31A_RS00710 or WP_000487654.1.
- 2-hexadec-9-enoyl-sn-glycerol 3-phosphate + H2O → Glycerol 3-phosphate + 2 H+ + Hexadecenoate (n-C16:1) in the cytosol. Lysophospholipase L2 (2-acylglycerophosphotidate, n-C16:1) (EC 3.1.1.5), encoded by WP_000487654.1 or A31A_RS00710.
- 2-octadecanoyl-sn-glycerol 3-phosphate + H2O → Glycerol 3-phosphate + 2 H+ + octadecanoate (n-C18:0) in the cytosol. Lysophospholipase L2 (2-acylglycerophosphotidate, n-C18:0) (EC 3.1.1.5), encoded by WP_000487654.1 or A31A_RS00710.
- 2-octadec-11-enoyl-sn-glycerol 3-phosphate + H2O → Glycerol 3-phosphate + 2 H+ + octadecenoate (n-C18:1) in the cytosol. Lysophospholipase L2 (2-acylglycerophosphotidate, n-C18:1) (EC 3.1.1.5), encoded by A31A_RS00710 or WP_000487654.1.
- 2-Acyl-sn-glycero-3-phosphoethanolamine (n-C12:0) + H2O → laurate + sn-Glycero-3-phosphoethanolamine + H+ in the cytosol. Lysophospholipase L2 (2-acylglycerophosphoethanolamine, n-C12:0) (EC 3.1.1.5), encoded by WP_000487654.1 or A31A_RS00710.
- 2-Acyl-sn-glycero-3-phosphoethanolamine (n-C14:0) + H2O → sn-Glycero-3-phosphoethanolamine + H+ + tetradecanoate (n-C14:0) in the cytosol. Lysophospholipase L2 (2-acylglycerophosphoethanolamine, n-C14:0) (EC 3.1.1.5), encoded by WP_000487654.1 or A31A_RS00710.
- 2-Acyl-sn-glycero-3-phosphoethanolamine (n-C14:1) + H2O → sn-Glycero-3-phosphoethanolamine + H+ + tetradecenoate (n-C14:1) in the cytosol. Lysophospholipase L2 (2-acylglycerophosphoethanolamine, n-C14:1) (EC 3.1.1.5), encoded by A31A_RS00710 or WP_000487654.1.
- 2-Acyl-sn-glycero-3-phosphoethanolamine (n-C16:0) + H2O → sn-Glycero-3-phosphoethanolamine + H+ + Hexadecanoate (n-C16:0) in the cytosol. Lysophospholipase L2 (2-acylglycerophosphoethanolamine, n-C16:0) (EC 3.1.1.5), encoded by WP_000487654.1 or A31A_RS00710.
- 2-Acyl-sn-glycero-3-phosphoethanolamine (n-C16:1) + H2O → sn-Glycero-3-phosphoethanolamine + H+ + Hexadecenoate (n-C16:1) in the cytosol. Lysophospholipase L2 (2-acylglycerophosphoethanolamine, n-C16:1) (EC 3.1.1.5), encoded by WP_000487654.1 or A31A_RS00710.
- 2-Acyl-sn-glycero-3-phosphoethanolamine (n-C18:0) + H2O → sn-Glycero-3-phosphoethanolamine + H+ + octadecanoate (n-C18:0) in the cytosol. Lysophospholipase L2 (2-acylglycerophosphoethanolamine, n-C18:0) (EC 3.1.1.5), encoded by WP_000487654.1 or A31A_RS00710.
- 2-Acyl-sn-glycero-3-phosphoethanolamine (n-C18:1) + H2O → sn-Glycero-3-phosphoethanolamine + H+ + octadecenoate (n-C18:1) in the cytosol. Lysophospholipase L2 (2-acylglycerophosphoethanolamine, n-C18:1) (EC 3.1.1.5), encoded by A31A_RS00710 or WP_000487654.1.
- 2-Acyl-sn-glycero-3-phosphoglycerol (n-C12:0) + H2O → laurate + Glycerophosphoglycerol + H+ in the cytosol. Lysophospholipase L2 (2-acylglycerophosphoglycerol, n-C12:0) (EC 3.1.1.5), encoded by A31A_RS00710 or WP_000487654.1.
- 2-Acyl-sn-glycero-3-phosphoglycerol (n-C14:0) + H2O → Glycerophosphoglycerol + H+ + tetradecanoate (n-C14:0) in the cytosol. Lysophospholipase L2 (2-acylglycerophosphoglycerol, n-C14:0) (EC 3.1.1.5), encoded by A31A_RS00710 or WP_000487654.1.
- 2-Acyl-sn-glycero-3-phosphoglycerol (n-C14:1) + H2O → Glycerophosphoglycerol + H+ + tetradecenoate (n-C14:1) in the cytosol. Lysophospholipase L2 (2-acylglycerophosphoglycerol, n-C14:1) (EC 3.1.1.5), encoded by WP_000487654.1 or A31A_RS00710.
- 2-Acyl-sn-glycero-3-phosphoglycerol (n-C16:0) + H2O → Glycerophosphoglycerol + H+ + Hexadecanoate (n-C16:0) in the cytosol. Lysophospholipase L2 (2-acylglycerophosphoglycerol, n-C16:0) (EC 3.1.1.5), encoded by A31A_RS00710 or WP_000487654.1.
- 2-Acyl-sn-glycero-3-phosphoglycerol (n-C16:1) + H2O → Glycerophosphoglycerol + H+ + Hexadecenoate (n-C16:1) in the cytosol. Lysophospholipase L2 (2-acylglycerophosphoglycerol, n-C16:1) (EC 3.1.1.5), encoded by A31A_RS00710 or WP_000487654.1.
- 2-Acyl-sn-glycero-3-phosphoglycerol (n-C18:0) + H2O → Glycerophosphoglycerol + H+ + octadecanoate (n-C18:0) in the cytosol. Lysophospholipase L2 (2-acylglycerophosphoglycerol, n-C18:0) (EC 3.1.1.5), encoded by WP_000487654.1 or A31A_RS00710.
- 2-Acyl-sn-glycero-3-phosphoglycerol (n-C18:1) + H2O → Glycerophosphoglycerol + H+ + octadecenoate (n-C18:1) in the cytosol. Lysophospholipase L2 (2-acylglycerophosphoglycerol, n-C18:1) (EC 3.1.1.5), encoded by A31A_RS00710 or WP_000487654.1.
- H2O + Serine phosphoethanolamine ⇌ O-phosphonatoethanaminium(1-) + H+ + L-serine in the cytosol. Serine-phosphoethanolamine ethanolaminephosphohydrolase, encoded by A31A_RS04670.
- CTP + O-phosphonatoethanaminium(1-) + H+ → CDP-ethanolamine(1-) + Diphosphate in the cytosol. Phosphoethanolamine Cytidyltransferase (EC 2.7.7.14), encoded by A31A_RS16365.
- 1-alkyl 2-acylglycerol + CDP-ethanolamine(1-) + H+ → 1-alkyl 2-acylglycerol 3-phosphoethanolamine + CMP + H2O in the cytosol. Alkyl Acylglycerol Phosphoethanolamine Transferase, encoded by A31A_RS18735 or WP_000964131.1.
- S-Adenosyl-L-methionine + O-phosphonatoethanaminium(1-) ⇌ N-methylethanolaminium phosphate(1-) + S-Adenosyl-L-homocysteine + H+ in the cytosol. S-Adenosyl-L-Methionine:Ethanolamine-Phosphate N-Methyltransferase (EC 2.1.1.103), encoded by WP_000138993.1.
- N-methylethanolaminium phosphate(1-) + CTP + H+ ⇌ CDP-N-methylethanolamine + Diphosphate in the cytosol. CTP:N-methylethanolamine-phosphate cytidylyltransferase, encoded by A31A_RS06150 or WP_000246138.1.

Subsystem: Glycerophospholipid metabolism